Organism: Bos taurus
Category: Metabolic

Summary:
A triglyceride (TG, triacylglycerol, TAG, or triacylglyceride) is an ester derived from glycerol and three fatty acids. Triglycerides are the main constituents of body fat in humans and other animals, as well as vegetable fat. They are also present in the blood to enable the bidirectional transference of adipose fat and blood glucose from the liver, and are a major component of human skin oils (Wikipedia). De novo biosynthesis of triglycerides is also known as the phosphatidic acid pathway, and it is mainly associated with the liver and adipose tissue. All membrane-localized enzymes are coloured dark green in the image. First, dihydroxyacetone phosphate (or glycerone phosphate) from glycolysis is used by the cytosolic enzyme glycerol-3-phosphate dehydrogenase [NAD(+)] to synthesize sn-glycerol 3-phosphate. Second, the mitochondrial outer membrane enzyme glycerol-3-phosphate acyltransferase esterifies an acyl-group to the sn-1 position of sn-glycerol 3-phosphate to form 1-acyl-sn-glycerol 3-phosphate (lysophosphatidic acid or LPA). The next three steps are localized to the endoplasmic reticulum membrane. The enzyme 1-acyl-sn-glycerol-3-phosphate acyltransferase converts LPA into phosphatidic acid (1,2-diacyl-sn-glycerol 3-phosphate) by esterifying an acyl-group to the sn-2 position of the glycerol backbone. Next, magnesium-dependent phosphatidate phosphatase catalyzes the conversion of phosphatidic acid into diacylglycerol. Last, the enzyme diacylglycerol O-acyltransferase synthesizes triacylglycerol from diacylglycerol and a fatty acyl-CoA.

Proteins:
Glycerol-3-phosphate dehydrogenase [NAD(+)], cytoplasmic (GPD1, Q5EA88); Dihydroxyacetone phosphate acyltransferase (GNPAT, A4IF87); Lipin 1 (LPIN1, E1BPE8); Diacylglycerol O-acyltransferase 1 (DGAT1, Q8MK44); 1-acyl-sn-glycerol-3-phosphate acyltransferase alpha (AGPAT1, Q95JH2)

Metabolites:
Coenzyme A; DG(8:0/8:0/0:0); Dihydroxyacetone phosphate; Glycerol 3-phosphate; Hydrogen Ion; Isotridecanoyl-CoA; LPA(8:0/0:0); NAD; NADH; Octanoyl-CoA; PA(8:0/8:0); Phosphate; TG(8:0/8:0/i-13:0); Water

Reactions and transport:
1. NADH + Dihydroxyacetone phosphate + Hydrogen Ion => NAD + Glycerol 3-phosphate; enzyme: Glycerol-3-phosphate dehydrogenase [NAD(+)], cytoplasmic (GPD1)
2. Octanoyl-CoA + Glycerol 3-phosphate => Coenzyme A + LPA(8:0/0:0); enzyme: Dihydroxyacetone phosphate acyltransferase (GNPAT)
3. Transport: LPA(8:0/0:0) [Mitochondrial Outer Membrane] => LPA(8:0/0:0) [Endoplasmic Reticulum Membrane]
4. LPA(8:0/0:0) + Octanoyl-CoA => Coenzyme A + PA(8:0/8:0); enzyme: 1-acyl-sn-glycerol-3-phosphate acyltransferase alpha (AGPAT1)
5. PA(8:0/8:0) + Water => DG(8:0/8:0/0:0) + Phosphate; enzyme: Lipin 1 (LPIN1)
6. DG(8:0/8:0/0:0) + Isotridecanoyl-CoA => Coenzyme A + TG(8:0/8:0/i-13:0); enzyme: Diacylglycerol O-acyltransferase 1 (DGAT1)

Linked pathways:
Glycolysis via Dihydroxyacetone phosphate

Pathway: De Novo Triacylglycerol Biosynthesis TG(8:0/8:0/i-13:0) (SMP0110203, PW111246)